A KEGG organism pathway
Organism: Klebsiella aerogenes EA1509E (Prokaryotes > Bacteria > Enterobacteria > Klebsiella)
Derived from the reference map by orthology, which does not show that the pathway is active here.

[Genes]
- CCG33937: Ribonuclease III (EC 3.1.26.3) [K03685; EC 3.1.26.3]
- CCG32185: oligoribonuclease [K13288; EC 3.1.-.-]

The pathway described above: Ribosome biogenesis in eukaryotes - Klebsiella aerogenes EA1509E
KEGG pathway ear03008
Class: Genetic Information Processing > Translation
